Sphingomonas_sp_MAG_02_testmultiplegenomes (TheMEMOLab/SalmonMicrobialGenomeAtlas_SMGA), a genome-scale metabolic model of an organism or community that the file does not name: subsystems with one or two reactions
The model file names no subsystems; reactions are grouped by the subsystem or pathway that their identifiers have in BiGG, VMH, KEGG or MetaCyc, so a group may be only a fragment of its pathway.

(aminomethyl)phosphonate degradation
1. diphosphate phosphohydrolase, EC 3.6.1.1
   H2O + Diphosphate => H+ + 2 Phosphate  (cytosol)
   Genes: Sphingomonas_sp._MAG_02__testmultiplegenomes.RAST.CDS.803

iron reduction and absorption
1. Fe2 plus NAD plus oxidoreductase, EC 1.16.1.7
   H+ + 2 Fe2+ + NAD+ <=> 2 Iron (Fe3+) + NADH  (cytosol)
   Genes: unknown gene

pyruvate fermentation to acetate and lactate I
1. pyruvate NAD plus 2 oxidoreductase CoA acetylating, EC 1.2.1.-, 1.2.1.M10, 1.2.4.1
   Pyruvate + NAD+ + CoA => CO2 + NADH + Acetyl-CoA  (cytosol)
   Genes: Sphingomonas_sp._MAG_02__testmultiplegenomes.RAST.CDS.469 or Sphingomonas_sp._MAG_02__testmultiplegenomes.RAST.CDS.3498 or (Sphingomonas_sp._MAG_02__testmultiplegenomes.RAST.CDS.468 or Sphingomonas_sp._MAG_02__testmultiplegenomes.RAST.CDS.3022) or Sphingomonas_sp._MAG_02__testmultiplegenomes.RAST.CDS.2061 or Sphingomonas_sp._MAG_02__testmultiplegenomes.RAST.CDS.2064

superoxide radicals degradation
1. superoxide superoxide oxidoreductase, EC 1.15.1.1
   O2 + Hydrogen peroxide => 2 H+ + 2 Superoxide anion  (cytosol)
   Genes: Sphingomonas_sp._MAG_02__testmultiplegenomes.RAST.CDS.825

Taurine and hypotaurine metabolism
1. ATP acetate phosphotransferase, EC 2.7.2.1, 2.7.2.15
   ATP + Acetate <=> ADP + Acetyl phosphate  (cytosol)
   Genes: Sphingomonas_sp._MAG_02__testmultiplegenomes.RAST.CDS.1793 or Sphingomonas_sp._MAG_02__testmultiplegenomes.RAST.CDS.46

D-Alanine metabolism
1. alanine racemase, EC 5.1.1.1
   L-Alanine <=> D-Alanine  (cytosol)
   Genes: Sphingomonas_sp._MAG_02__testmultiplegenomes.RAST.CDS.103
2. D alanine D alanine ligase ADP forming, EC 6.3.2.4
   ATP + 2 D-Alanine => H+ + ADP + Phosphate + D-Alanyl-D-alanine  (cytosol)
   Genes: Sphingomonas_sp._MAG_02__testmultiplegenomes.RAST.CDS.714

Carbon fixation pathways in prokaryotes
1. Succinate acceptor oxidoreductase, EC 1.3.99.1
   H+ + FAD + Succinate => Fumarate + FADH2  (cytosol)
   Genes: Sphingomonas_sp._MAG_02__testmultiplegenomes.RAST.CDS.3403 or Sphingomonas_sp._MAG_02__testmultiplegenomes.RAST.CDS.3404

beta-Alanine metabolism
1. 3 Oxopropanoate NAD plus oxidoreductase decarboxylating CoA acetylating, EC 1.2.1.18, 1.2.1.27
   NAD+ + CoA + Malonate semialdehyde <=> CO2 + NADH + Acetyl-CoA  (cytosol)
   Genes: Sphingomonas_sp._MAG_02__testmultiplegenomes.RAST.CDS.1612
2. Pantoate beta alanine ligase AMP forming, EC 6.3.2.1
   ATP + pant_R + Beta-Alanine => 2 H+ + Diphosphate + AMP + pnto_R  (cytosol)
   Genes: Sphingomonas_sp._MAG_02__testmultiplegenomes.RAST.CDS.2674

pentose phosphate pathway (oxidative branch) I
1. D glucose 6 phosphate NADP plus 1 oxidoreductase, EC 1.1.1.363, 1.1.1.49
   NADP+ + D-Glucose 6-phosphate => H+ + NADPH + 6-phospho-D-glucono-1,5-lactone  (cytosol)
   Genes: Sphingomonas_sp._MAG_02__testmultiplegenomes.RAST.CDS.1334

trehalose biosynthesis I
1. UDP glucose D glucose 6 phosphate 1 alpha D glucosyltransferase, EC 2.4.1.15
   UDPglucose + D-Glucose 6-phosphate <=> UDP + Alpha,alpha'-Trehalose 6-phosphate  (cytosol)
   Genes: Sphingomonas_sp._MAG_02__testmultiplegenomes.RAST.CDS.2133

Glycerolipid metabolism
1. ATP glycerol 3 phosphotransferase, EC 2.7.1.30
   ATP + Glycerol => H+ + ADP + Glycerol 3-phosphate  (cytosol)
   Genes: Sphingomonas_sp._MAG_02__testmultiplegenomes.RAST.CDS.867
2. Glycerol NAD plus oxidoreductase, EC 1.1.1.-, 1.1.1.1, 1.1.1.21
   NAD+ + Glycerol <=> H+ + NADH + D-Glyceraldehyde  (cytosol)
   Genes: Sphingomonas_sp._MAG_02__testmultiplegenomes.RAST.CDS.264 or Sphingomonas_sp._MAG_02__testmultiplegenomes.RAST.CDS.672 or Sphingomonas_sp._MAG_02__testmultiplegenomes.RAST.CDS.3106 or Sphingomonas_sp._MAG_02__testmultiplegenomes.RAST.CDS.3652 or Sphingomonas_sp._MAG_02__testmultiplegenomes.RAST.CDS.3304

Sulfur metabolism
1. adenosine 3 5 bisphosphate sulfite oxidized thioredoxin oxidoreductase 3 phosphoadenosine 5 phosphosulfate forming, EC 1.8.4.8
   3'-Phosphoadenylyl sulfate + Reduced thioredoxin => H+ + Adenosine 3',5'-bisphosphate + Sulfite + Oxidized thioredoxin  (cytosol)
   Genes: Sphingomonas_sp._MAG_02__testmultiplegenomes.RAST.CDS.1392
2. hydrogen sulfide NADP plus oxidoreductase, EC 1.8.1.2, 1.8.2.2
   3 H+ + 3 NADPH + Sulfite => 3 H2O + 3 NADP+ + Hydrogen sulfide  (cytosol)
   Genes: Sphingomonas_sp._MAG_02__testmultiplegenomes.RAST.CDS.1394

Propanoate metabolism
1. Propionyladenylate CoA propionyltransferase, EC 6.2.1.1, 6.2.1.17
   CoA + Propinol adenylate => H+ + AMP + Propanoyl-CoA  (cytosol)
   Genes: Sphingomonas_sp._MAG_02__testmultiplegenomes.RAST.CDS.1722
2. Propane 1 3 diol NAD plus 1 oxidoreductase, EC 1.1.1.1, 1.1.1.202
   H+ + NADH + Propanal <=> NAD+ + 1-Propanol  (cytosol)
   Genes: Sphingomonas_sp._MAG_02__testmultiplegenomes.RAST.CDS.672 or Sphingomonas_sp._MAG_02__testmultiplegenomes.RAST.CDS.264 or Sphingomonas_sp._MAG_02__testmultiplegenomes.RAST.CDS.3304 or Sphingomonas_sp._MAG_02__testmultiplegenomes.RAST.CDS.3652 or Sphingomonas_sp._MAG_02__testmultiplegenomes.RAST.CDS.3106

Inositol phosphate metabolism
1. 1D myo Inositol 1 phosphate phosphohydrolase, EC 3.1.3.25
   H2O + 1D-myo-Inositol 1-phosphate => Phosphate + Myo-Inositol  (cytosol)
   Genes: Sphingomonas_sp._MAG_02__testmultiplegenomes.RAST.CDS.1408 or Sphingomonas_sp._MAG_02__testmultiplegenomes.RAST.CDS.3625
2. 1D myo Inositol 4 phosphate phosphohydrolase, EC 3.1.3.25
   H2O + 1D-myo-Inositol 4-phosphate => Phosphate + Myo-Inositol  (cytosol)
   Genes: Sphingomonas_sp._MAG_02__testmultiplegenomes.RAST.CDS.3625 or Sphingomonas_sp._MAG_02__testmultiplegenomes.RAST.CDS.1408

Sphingolipid metabolism
1. Palmitoyl CoA L serine C palmitoyltransferase decarboxylating, EC 2.3.1.50
   H+ + L-Serine + Palmitoyl-CoA (n-C16:0CoA) => CO2 + CoA + 3 Dehydrosphinganine  (cytosol)
   Genes: Sphingomonas_sp._MAG_02__testmultiplegenomes.RAST.CDS.1963

Butanoate metabolism
1. Acetoacetate CoA ligase AMP forming, EC 6.2.1.16
   ATP + CoA + Acetoacetate => H+ + Diphosphate + AMP + Acetoacetyl-CoA  (cytosol)
   Genes: (Sphingomonas_sp._MAG_02__testmultiplegenomes.RAST.CDS.2114 or Sphingomonas_sp._MAG_02__testmultiplegenomes.RAST.CDS.2529 or Sphingomonas_sp._MAG_02__testmultiplegenomes.RAST.CDS.366 or Sphingomonas_sp._MAG_02__testmultiplegenomes.RAST.CDS.3638 or Sphingomonas_sp._MAG_02__testmultiplegenomes.RAST.CDS.3753 or Sphingomonas_sp._MAG_02__testmultiplegenomes.RAST.CDS.2397 or Sphingomonas_sp._MAG_02__testmultiplegenomes.RAST.CDS.2396 or Sphingomonas_sp._MAG_02__testmultiplegenomes.RAST.CDS.574) or Sphingomonas_sp._MAG_02__testmultiplegenomes.RAST.CDS.574

Tyrosine metabolism
1. 4 fumarylacetoacetate fumarylhydrolase, EC 3.7.1.2
   H+ + Fumarate + Acetoacetate <=> H2O + 4 Fumarylacetoacetate  (cytosol)
   Genes: Sphingomonas_sp._MAG_02__testmultiplegenomes.RAST.CDS.1395 or (Sphingomonas_sp._MAG_02__testmultiplegenomes.RAST.CDS.2992 or Sphingomonas_sp._MAG_02__testmultiplegenomes.RAST.CDS.3735)
2. Homogentisate oxygen 1 2 oxidoreductase decyclizing, EC 1.13.11.5
   O2 + Homogentisate => H+ + 4 Maleylacetoacetate  (cytosol)
   Genes: Sphingomonas_sp._MAG_02__testmultiplegenomes.RAST.CDS.1740

Flavonoid biosynthesis
1. Malonyl CoA 4 Coumaroyl CoA malonyltransferasecyclizing, EC 2.3.1.74
   3 H+ + 3 Malonyl CoA + P coumaroyl CoA => 3 CO2 + 4 CoA + ilprpl  (cytosol)
   Genes: Sphingomonas_sp._MAG_02__testmultiplegenomes.RAST.CDS.3125

L-lysine biosynthesis I
1. L Aspartate 4 semialdehyde hydro lyase adding pyruvate and cyclizing, EC 4.2.1.52
   Pyruvate + L-Aspartate 4-semialdehyde => 2 H2O + H+ + 2,3-Dihydrodipicolinate  (cytosol)
   Genes: Sphingomonas_sp._MAG_02__testmultiplegenomes.RAST.CDS.308

L-valine degradation I
1. isobutyryl CoA dehydrogenase, EC 1.3.8.-
   FADH2 + 2-Methylprop-2-enoyl-CoA => H+ + FAD + Isobutyryl-CoA  (cytosol)
   Genes: Sphingomonas_sp._MAG_02__testmultiplegenomes.RAST.CDS.1614

Aminobenzoate degradation
1. 4 Nitrophenyl phosphate phosphohydrolase, EC 3.1.3.1, 3.1.3.2, 3.1.3.41
   H2O + 4-nitrophenyl phosphate(2-) => Phosphate + 4-Nitrophenol  (cytosol)
   Genes: Sphingomonas_sp._MAG_02__testmultiplegenomes.RAST.CDS.671 or Sphingomonas_sp._MAG_02__testmultiplegenomes.RAST.CDS.3302 or Sphingomonas_sp._MAG_02__testmultiplegenomes.RAST.CDS.1165

Biosynthesis of siderophore group nonribosomal peptides
1. Isochorismate pyruvate hydrolase, EC 3.3.2.1
   H2O + Isochorismate => Pyruvate + 2,3-Dihydro-2,3-dihydroxybenzoate  (cytosol)
   Genes: Sphingomonas_sp._MAG_02__testmultiplegenomes.RAST.CDS.1278

Caprolactam degradation
1. epsilon Caprolactone lactonohydrolase, EC 3.1.1.-, 3.1.1.17
   H2O + h6lactn <=> H+ + 6hdxyhxnt  (cytosol)
   Genes: Sphingomonas_sp._MAG_02__testmultiplegenomes.RAST.CDS.3511 or Sphingomonas_sp._MAG_02__testmultiplegenomes.RAST.CDS.2204 or Sphingomonas_sp._MAG_02__testmultiplegenomes.RAST.CDS.3726 or Sphingomonas_sp._MAG_02__testmultiplegenomes.RAST.CDS.814 or Sphingomonas_sp._MAG_02__testmultiplegenomes.RAST.CDS.3720

catechol degradation to beta-ketoadipate
1. 2 5 Dihydro 5 oxofuran 2 acetate lyase decyclizing, EC 5.5.1.1
   Mucolactone <=> H+ + Cis,cis-Muconate  (cytosol)
   Genes: Sphingomonas_sp._MAG_02__testmultiplegenomes.RAST.CDS.1552

Cyanoamino acid metabolism
1. 5 Glutamyl peptide amino acid 5 glutamyltransferase, EC 2.3.2.2
   L-Glutamate + L-3-Cyanoalanine <=> H2O + Gamma-Glutamyl-beta-cyanoalanine  (cytosol)
   Genes: Sphingomonas_sp._MAG_02__testmultiplegenomes.RAST.CDS.2113 or Sphingomonas_sp._MAG_02__testmultiplegenomes.RAST.CDS.1450

Lysine degradation
1. R04175
   6-Amino-2-oxohexanoate => H2O + H+ + Delta1-Piperideine-2-carboxylate  (cytosol)
   Genes: unknown gene

rubber biosynthesis
1. Farnesyl diphosphate Isopentenyl diphosphate farnesyl cistransferase, EC 2.5.1.-
   Isopentenyl diphosphate + Farnesyl diphosphate => H+ + Diphosphate + Trans,trans,cis-Geranylgeranyl diphosphate  (cytosol)
   Genes: Sphingomonas_sp._MAG_02__testmultiplegenomes.RAST.CDS.743

formaldehyde oxidation II (glutathione-dependent)
1. S hydroxymethylglutathione NADP plus oxidoreductase, EC 1.1.1.284
   NADP+ + Hydroxymethylglutathione <=> H+ + NADPH + S-Formylglutathione  (cytosol)
   Genes: Sphingomonas_sp._MAG_02__testmultiplegenomes.RAST.CDS.2798

1,3-propanediol biosynthesis (engineered)
1. D glucose transport in via proton symport
   D-Glucose [extracellular space] + H+ [extracellular space] => H+ [cytosol] + D-Glucose [cytosol]
   Genes: Sphingomonas_sp._MAG_02__testmultiplegenomes.RAST.CDS.2324

long-chain fatty acid activation
1. acyl coenzyme A ligase, EC 6.2.1.3
   ATP + CoA + Tetradecanoate (n-C14:0) => H+ + Diphosphate + AMP + Tetradecanoyl-CoA (n-C14:0CoA)  (cytosol)
   Genes: Sphingomonas_sp._MAG_02__testmultiplegenomes.RAST.CDS.2396 or Sphingomonas_sp._MAG_02__testmultiplegenomes.RAST.CDS.574 or Sphingomonas_sp._MAG_02__testmultiplegenomes.RAST.CDS.2397 or Sphingomonas_sp._MAG_02__testmultiplegenomes.RAST.CDS.3753 or Sphingomonas_sp._MAG_02__testmultiplegenomes.RAST.CDS.3638 or Sphingomonas_sp._MAG_02__testmultiplegenomes.RAST.CDS.2529 or Sphingomonas_sp._MAG_02__testmultiplegenomes.RAST.CDS.366 or Sphingomonas_sp._MAG_02__testmultiplegenomes.RAST.CDS.2114
2. acyl coenzyme A ligase, EC 6.2.1.3
   ATP + CoA + Octadecanoate (n-C18:0) => H+ + Diphosphate + AMP + Stearoyl-CoA (n-C18:0CoA)  (cytosol)
   Genes: Sphingomonas_sp._MAG_02__testmultiplegenomes.RAST.CDS.3753 or Sphingomonas_sp._MAG_02__testmultiplegenomes.RAST.CDS.3638 or Sphingomonas_sp._MAG_02__testmultiplegenomes.RAST.CDS.366 or Sphingomonas_sp._MAG_02__testmultiplegenomes.RAST.CDS.2529 or Sphingomonas_sp._MAG_02__testmultiplegenomes.RAST.CDS.2114 or Sphingomonas_sp._MAG_02__testmultiplegenomes.RAST.CDS.574 or Sphingomonas_sp._MAG_02__testmultiplegenomes.RAST.CDS.2396 or Sphingomonas_sp._MAG_02__testmultiplegenomes.RAST.CDS.2397

Geraniol degradation
1. 3 hydroxy 3 4 methylpent 3 en 1 ylglutaryl CoA acetate lyase 7 methyl 3 oxooct 6 enoyl CoA forming, EC 4.1.3.26, 4.1.3.4
   3hgcoa <=> Acetate + 7moonlcoa  (cytosol)
   Genes: Sphingomonas_sp._MAG_02__testmultiplegenomes.RAST.CDS.3099

9-decynoate biosynthesis
1. acyl acyl carrier protein synthetase n C10 0, EC 6.2.1.20
   ATP + ACP + Decanoate (n-C10:0) => H+ + Diphosphate + AMP + Decanoyl-ACP (n-C10:0ACP)  (cytosol)
   Genes: Sphingomonas_sp._MAG_02__testmultiplegenomes.RAST.CDS.2645 or Sphingomonas_sp._MAG_02__testmultiplegenomes.RAST.CDS.1964

ATP biosynthesis
1. F1 ATPase, EC 3.6.3.14, 7.1.2.2
   ADP [cytosol] + Phosphate [cytosol] + 4 H+ [extracellular space] <=> ATP [cytosol] + H2O [cytosol] + 3 H+ [cytosol]
   Genes: Sphingomonas_sp._MAG_02__testmultiplegenomes.RAST.CDS.38 or Sphingomonas_sp._MAG_02__testmultiplegenomes.RAST.CDS.37 or (Sphingomonas_sp._MAG_02__testmultiplegenomes.RAST.CDS.1923 and Sphingomonas_sp._MAG_02__testmultiplegenomes.RAST.CDS.130 and Sphingomonas_sp._MAG_02__testmultiplegenomes.RAST.CDS.1924 and Sphingomonas_sp._MAG_02__testmultiplegenomes.RAST.CDS.1922 and Sphingomonas_sp._MAG_02__testmultiplegenomes.RAST.CDS.1925) or Sphingomonas_sp._MAG_02__testmultiplegenomes.RAST.CDS.36

superpathway of histidine, purine, and pyrimidine biosynthesis
1. S dihydroorotate quinone oxidoreductase, EC 1.3.3.1, 1.3.5.2
   dhor_S + Ubiquinone-8 => Orotate + Ubiquinol-8  (cytosol)
   Genes: Sphingomonas_sp._MAG_02__testmultiplegenomes.RAST.CDS.2112

sporopollenin precursors biosynthesis
1. lauroyl CoA hydrolase, EC 3.1.2.2
   H2O + Dodecanoyl-CoA (n-C12:0CoA) => H+ + CoA + Dodecanoate (n-C12:0)  (cytosol)
   Genes: Sphingomonas_sp._MAG_02__testmultiplegenomes.RAST.CDS.2360

Biosynthesis of unsaturated fatty acids
1. Stearoyl CoA hydrolase, EC 3.1.2.2
   H2O + Stearoyl-CoA (n-C18:0CoA) => H+ + CoA + Octadecanoate (n-C18:0)  (cytosol)
   Genes: Sphingomonas_sp._MAG_02__testmultiplegenomes.RAST.CDS.2360

glycerol-3-phosphate to cytochrome bo oxidase electron transfer
1. sn glycerol 3 phosphate ubiquinone 8 oxidoreductase, EC 1.1.5.3, 1.1.99.5
   Glycerol 3-phosphate + Ubiquinone-8 => Dihydroxyacetone phosphate + Ubiquinol-8  (cytosol)
   Genes: Sphingomonas_sp._MAG_02__testmultiplegenomes.RAST.CDS.812 or Sphingomonas_sp._MAG_02__testmultiplegenomes.RAST.CDS.868
2. anaerobic glycerol 3 phosphate dehydrogenase, EC 1.1.5.3, 1.1.99.5
   Glycerol 3-phosphate + 2-Demethylmenaquinone 8 => Dihydroxyacetone phosphate + 2-Demethylmenaquinol 8  (cytosol)
   Genes: Sphingomonas_sp._MAG_02__testmultiplegenomes.RAST.CDS.812 or Sphingomonas_sp._MAG_02__testmultiplegenomes.RAST.CDS.868

Lipid A-core biosynthesis (E. coli K-12)
1. RXN0 5118c, EC 2.4.-.-
   3 H+ + ADP-L-glycero-D-manno-heptose + KDO(2)-lipid (A) => ADP + Heptosyl-kdo2-lipidA  (cytosol)
   Genes: unknown gene
2. RXN0 5061c, EC 2.-.-.-
   ADP-L-glycero-D-manno-heptose + Heptosyl-kdo2-lipidA => ADP + Heptosyl-heptosyl-kdo2-lipidA  (cytosol)
   Genes: unknown gene

TCA cycle VII (acetate-producers)
1. FAD dependent malate dehydrogenase, EC 1.1.5.4, 1.1.99.16
   L-Malate + Ubiquinone-8 => Oxaloacetate + Ubiquinol-8  (cytosol)
   Genes: Sphingomonas_sp._MAG_02__testmultiplegenomes.RAST.CDS.2487

aerobic respiration I (cytochrome c)
1. dihydronicotinamide adenine dinucleotide coenzyme Q reductase, EC 1.6.5.2, 1.6.5.3, 1.6.5.9
   H+ + NADH + Ubiquinone-8 => NAD+ + Ubiquinol-8  (cytosol)
   Genes: Sphingomonas_sp._MAG_02__testmultiplegenomes.RAST.CDS.391 or Sphingomonas_sp._MAG_02__testmultiplegenomes.RAST.CDS.98 or (Sphingomonas_sp._MAG_02__testmultiplegenomes.RAST.CDS.2987 or Sphingomonas_sp._MAG_02__testmultiplegenomes.RAST.CDS.1941 or Sphingomonas_sp._MAG_02__testmultiplegenomes.RAST.CDS.1098 or Sphingomonas_sp._MAG_02__testmultiplegenomes.RAST.CDS.2693) or Sphingomonas_sp._MAG_02__testmultiplegenomes.RAST.CDS.2085
2. fumarate reductase complex ie FRD involved in anaerobic respiration repressed in aerobic respiration, EC 1.3.5.1, 1.3.99.1
   Succinate + Ubiquinone-8 => Fumarate + Ubiquinol-8  (cytosol)
   Genes: (Sphingomonas_sp._MAG_02__testmultiplegenomes.RAST.CDS.3404 and Sphingomonas_sp._MAG_02__testmultiplegenomes.RAST.CDS.3403) or Sphingomonas_sp._MAG_02__testmultiplegenomes.RAST.CDS.3774 or (Sphingomonas_sp._MAG_02__testmultiplegenomes.RAST.CDS.3402 or Sphingomonas_sp._MAG_02__testmultiplegenomes.RAST.CDS.1860)

heterolactic fermentation
1. RXN 3341c, EC 1.1.1.343, 1.1.1.44
   NAD+ + 6-Phospho-D-gluconate => CO2 + NADH + D-Ribulose 5-phosphate  (cytosol)
   Genes: Sphingomonas_sp._MAG_02__testmultiplegenomes.RAST.CDS.482 or Sphingomonas_sp._MAG_02__testmultiplegenomes.RAST.CDS.1656

thiamine diphosphate biosynthesis I (E. coli)
1. thiamin phosphate synthase, EC 2.5.1.3
   2 H+ + 2-Methyl-4-amino-5-hydroxymethylpyrimidine diphosphate + 2-[(2R,5Z)-2-Carboxy-4-methylthiazol-5(2H)-ylidene]ethyl phosphate => Diphosphate + CO2 + Thiamin monophosphate  (cytosol)
   Genes: Sphingomonas_sp._MAG_02__testmultiplegenomes.RAST.CDS.546

lipoate biosynthesis and incorporation III (Bacillus)
1. octanoyl GcvH transferase, EC 2.3.1.181
   Octanoyl-ACP (n-C8:0ACP) + Gcv-H <=> H+ + ACP + N(6)-octanoyl-L-lysine residue  (cytosol)
   Genes: Sphingomonas_sp._MAG_02__testmultiplegenomes.RAST.CDS.1850

L-lysine degradation VII
1. RXN 8243c
   Hydrogen peroxide + 6-Amino-2-oxohexanoate => H2O + CO2 + 5-Aminopentanoate  (cytosol)
   Genes: unknown gene

guanylyl molybdenum cofactor biosynthesis
1. MobA, EC 2.7.7.77
   GTP + Mo-molybdopterin <=> Diphosphate + MGD  (cytosol)
   Genes: Sphingomonas_sp._MAG_02__testmultiplegenomes.RAST.CDS.57

glycogen degradation I
1. maltodextrin phosphorylase, EC 2.4.1.1
   Phosphate + Maltotetraose => D-Glucose 1-phosphate + Maltotriose  (cytosol)
   Genes: Sphingomonas_sp._MAG_02__testmultiplegenomes.RAST.CDS.3687

thiazole biosynthesis II (aerobic bacteria)
1. thiazole synthase, EC 2.8.1.10
   2 H2O + H+ + 2-[(2R,5Z)-2-Carboxy-4-methylthiazol-5(2H)-ylidene]ethyl phosphate + C-terminal Gly-Gly residue => 1-deoxy-D-xylulose 5-phosphate + imogly + C-terminal Gly-NH-CH(2)-C(O)SH residue  (cytosol)
   Genes: Sphingomonas_sp._MAG_02__testmultiplegenomes.RAST.CDS.3793

biotin biosynthesis II
1. L lysine 8 amino 7 oxononanoate aminotransferase, EC 2.6.1.105
   L-Lysine + 8-Amino-7-oxononanoate <=> 7,8-Diaminononanoate + L 2 Aminoadipate 6 semialdehyde  (cytosol)
   Genes: Sphingomonas_sp._MAG_02__testmultiplegenomes.RAST.CDS.561

bis(guanylyl molybdenum cofactor) biosynthesis
1. R_rxn41683
   H+ + M02488 + Mo-molybdopterin <=> H2O + bis(molybdenum cofactor)  (cytosol)
   Genes: Sphingomonas_sp._MAG_02__testmultiplegenomes.RAST.CDS.57
2. R_rxn44539, EC 2.7.7.77
   2 GTP + bis(molybdenum cofactor) <=> 2 Diphosphate + bis(guanylyl molybdopterin) cofactor  (cytosol)
   Genes: Sphingomonas_sp._MAG_02__testmultiplegenomes.RAST.CDS.57

methylerythritol phosphate pathway I
1. R_rxn43581, EC 1.17.7.3
   H2O + 1-hydroxy-2-methyl-2-(E)-butenyl 4-diphosphate + Oxidized-flavodoxins <=> 2 H+ + 2-C-methyl-D-erythritol 2,4-cyclodiphosphate + Reduced-flavodoxins  (cytosol)
   Genes: Sphingomonas_sp._MAG_02__testmultiplegenomes.RAST.CDS.798